iEB458 (Fxe/biomodels): genome-scale metabolic model of an organism or community that the file does not name
File iEB458.xml in the GitHub repository Fxe/biomodels.

The model has 703 reactions, 767 metabolites and 458 genes. Metabolites by compartment: cytosol 481, extra_organism 286.

Subsystems (reactions, genes):
- Exchange and demand reactions: 143, 0
- Cofactor and Prosthetic Group Biosynthesis: 103, 83
- Nucleotide Salvage Pathway: 68, 28
- Transport  Extracellular: 65, 47
- Cell Envelope Biosynthesis: 59, 52
- Alternate Carbon Metabolism: 40, 38
- Arginine and Proline Metabolism: 30, 18
- Purine and Pyrimidine Biosynthesis: 22, 20
- Membrane Lipid Metabolism: 20, 21
- Tyrosine  Tryptophan  and Phenylalanine Metabolism: 19, 20
- Valine  Leucine  and Isoleucine Metabolism: 15, 12
- Oxidative Phosphorylation: 14, 38
- Threonine and Lysine Metabolism: 13, 13
- GlycolysisGluconeogenesis: 12, 15
- Histidine Metabolism: 10, 9
- Citric Acid Cycle: 9, 14
- Methionine Metabolism: 9, 7
- Pentose Phosphate Pathway: 8, 6
- Cysteine Metabolism: 7, 9
- Alanine and Aspartate Metabolism: 6, 5
- Folate Metabolism: 6, 8
- Glycine and Serine Metabolism: 5, 5
- Pyruvate Metabolism: 4, 5
- Unassigned: 4, 3
- Glutamate metabolism: 3, 3
- Anaplerotic reactions: 3, 3
- Methylglyoxal Metabolism: 2, 2
- Putative Transporters: 1, 1
- Putative: 1, 1
- Reactions with no subsystem: 1, 0
- Glyoxylate Metabolism: 1, 1

Biomass reaction BiomassEcoli: 0.05 5 Methyltetrahydrofolate + 5e-05 Acetyl CoA + 0.488 L Alanine + 0.001 AMP + 0.281 L Arginine + 0.229 L Asparagine + 0.229 L Aspartate + 45.7318 ATP + 0.000129 Cardiolipin Ecoli + 6e-06 Coenzyme A + 0.126 CTP + 0.087 L Cysteine + 0.0247 dATP + 0.0254 dCTP + 0.0254 dGTP + 0.0247 dTTP + 1e-05 Flavin adenine dinucleotide oxidized + 0.25 L Glutamine + 0.25 L Glutamate + 0.582 Glycine + 0.203 GTP + 45.5608 H2O + 0.09 L Histidine + 0.276 L Isoleucine + 0.428 L Leucine + 0.0084 lipopolysaccharide Ecoli + 0.326 L Lysine + 0.146 L Methionine + 0.00215 Nicotinamide adenine dinucleotide + 5e-05 Nicotinamide adenine dinucleotide reduced + 0.00013 Nicotinamide adenine dinucleotide phosphate + 0.0004 Nicotinamide adenine dinucleotide phosphate reduced + 0.001935 Phosphatidylethanolamine ecoli + 0.0276 Peptidoglycan subunit of Escherichia coli + 0.000464 Phosphatidylglycerol Ecoli + 0.176 L Phenylalanine + 0.21 L Proline + 5.2e-05 phosphatidylserine Ecoli + 0.035 Putrescine + 0.205 L Serine + 0.007 Spermidine + 3e-06 Succinyl CoA + 0.241 L Threonine + 0.054 L Tryptophan + 0.131 L Tyrosine + 0.003 UDPglucose + 0.136 UTP + 0.402 L Valine => 45.5608 ADP + 45.5603 H + 45.5628 Phosphate + 0.7302 Diphosphate